Phenylalanine metabolism in an organism or community that the file does not name
Subsystem of procyoni_protein (tomstoten/bionetwork_project), a genome-scale metabolic model of an organism or community that the file does not name. It holds 5 reactions and 3 genes.
The model file names no subsystems; reactions are grouped by the subsystem or pathway that their identifiers have in BiGG, VMH, KEGG or MetaCyc, so a group may be only a fragment of its pathway.
The model names genes by KEGG entries, such as mdv:C5Q96_00430. These are probably homologs, not this organism's own genes.

reaction | equation | compartment | EC | gene rule | PMID
Phenylalanine Transaminase | Phenylpyruvate + L-Glutamate ⇌ L-Phenylalanine + 2-Oxoglutarate | cytosol | 2.6.1.1, 2.6.1.5, 2.6.1.57 | mdv:C5Q96_00430 | -
2-hydroxy-6-ketononotrienedioate hydrolase | 2-Hydroxy-6-ketononatrienedioate + H2O → Oxopent-4-enoate + H+ + Fumarate | cytosol | 3.7.1.-, 3.7.1.14 | mbv:MBOVPG45_0069 | -
2-Hydroxy-6-Oxonona-2,4-Diene-1,9-Dioate Succinylhydrolase | 2-Hydroxy-6-oxonona-2,4-diene-1,9-dioate + H2O → Succinate + H+ + Oxopent-4-enoate | cytosol | 3.7.1.-, 3.7.1.14 | mbv:MBOVPG45_0069 | -
2,3-Dehydroadipyl-Coa Hydratase | (3S)-3-Hydroxyadipyl-CoA ⇌ 5-Carboxy-2-pentenoyl-CoA + H2O | cytosol | 4.2.1.17 | dex:HWD60_13890 | -
R09090 | (E)-8-methyl-6-nonenoate → 3 Malonyl-CoA + Isobutyryl-CoA | cytosol | - | - | -

Genes: mdv:C5Q96_00430, mbv:MBOVPG45_0069, dex:HWD60_13890